One subsystem of combined_model (LewisLabUCSD/celegans_reconciliation), a genome-scale metabolic model of an organism or community that the file does not name: 9 reactions and 6 genes.

- H2O + 2-Phosphoglycolate → Phosphate + glycolate in the cytosol. phosphoglycolate phosphatase, encoded by C53A3.2 or F44E7.2 or K09H11.7.
- O2 + glycolate → Hydrogen peroxide + Glyoxylate in the cytosol. Glycolate:oxygen 2-oxidoreductase, encoded by F41E6.5.
- H2O + Acetyl-CoA + Glyoxylate → H+ + Coenzyme A + L-Malate in the cytosol. malate synthase, encoded by icl-1.
- Isocitrate ⇌ Glyoxylate + Succinate in the cytosol. isocitrate lyase, encoded by icl-1.
- H+ + Hydroxypyruvate → CO2 + Glycolaldehyde in the cytosol. hydroxypyruvate decarboxylase, encoded by unknown gene.
- Isocitrate ⇌ Succinate + Glyoxylate in the mitochondrion. isocitrate lyase, encoded by icl-1.
- Acetyl-CoA + H2O + Glyoxylate → Coenzyme A + H+ + L-Malate in the mitochondrion. malate synthase, encoded by icl-1.
- H+ + Hydroxypyruvate → CO2 + Glycolaldehyde in the mitochondrion. hydroxypyruvate decarboxylase, encoded by unknown gene.
- 2-Phosphoglycolate → in the cytosol. Phosphoglycolic acid sink, encoded by NA.

Subsystem: Glyoxylate and dicarboxylate metabolism